Aromatic Compound degradation in an organism or community that the file does not name
Subsystem of SRR9220014.asm1 (Gibbons-Lab/2021_microbiome_course_data), a genome-scale metabolic model of an organism or community that the file does not name. It holds 8 reactions and 7 genes.
The model file names no subsystems; reactions are grouped by the subsystem or pathway that their identifiers have in BiGG, VMH, KEGG or MetaCyc, so a group may be only a fragment of its pathway.

reaction | equation | compartment | EC | gene rule | PMID
Benzyl alcohol dehydrogenase | Benzyl alcohol + NAD+ ⇌ Benzaldehyde + H+ + NADH | cytosol | 1.1.1.1, 1.1.1.21, 1.1.1.90 | k141_629_390 | -
Benzaldehyde dehydrogenase | Benzaldehyde + H2O + NAD+ ⇌ Benzoate + 2 H+ + NADH | cytosol | 1.2.1.28, 1.2.1.29 | k141_1971_6 | -
Benzylsuccinate synthase | Fumarate + Toluene ⇌ Benzylsuccinate | cytosol | 4.1.99.11 | k141_811_85 and k141_928_65 | -
Benzylsuccinate CoA-transferase | Benzylsuccinate + Succinyl-CoA ⇌ Benzylsuccinyl-CoA + Succinate | cytosol | 2.8.3.15 | k141_1188_107 | -
Benzylsuccinyl-CoA dehydrogenase | Benzylsuccinyl-CoA + FAD ⇌ FADH2 + E-Phenylitaconyl-CoA | cytosol | - | - | -
Phenylitaconyl-CoA hydratase | H2O + E-Phenylitaconyl-CoA ⇌ (Hydroxymethylphenyl)succinyl-CoA | cytosol | 4.2.1.- | k141_2383_213 | -
2-[hydroxy(phenyl)methyl]-succinyl-CoA dehydrogenase | (Hydroxymethylphenyl)succinyl-CoA + NAD+ ⇌ H+ + NADH + O-Succinylbenzoyl-CoA | cytosol | - | k141_1971_118 | -
4-hydroxybenzaldehyde dehydrogenase | 4-Hydroxybenzaldehyde + H2O + NAD+ ⇌ 4-Hydroxybenzoate + 2 H+ + NADH | cytosol | 1.2.1.28, 1.2.1.64 | k141_1971_6 | -